One subsystem of Path2Models BMID000000142366, a genome-scale metabolic model of Vibrio cholerae LMA3984-4: 6 reactions and 7 genes.
The model assigns no subsystems; reactions are grouped by the KEGG pathway of their KEGG reaction, so a group may be only a fragment of its pathway. Arrows are two-way because the pipeline did not curate directions.

- 2 H(+) + 3 H2O + 3 NADP(+) + hydrogen selenide <=> 5 H(+) + selenous acid + 3 NADPH in the intracellular. Hydrogen selenide:NADP+ oxidoreductase (EC 1.8.1.2, 1.8.1.9), encoded by VCLMA_A1034. KEGG R03596.
- 2 H(+) + selenic acid + ATP <=> 2 H(+) + diphosphate(3-) + adenosine 5'-phosphoselenate in the intracellular. ATP:selenate adenylyltransferase (EC 2.7.7.4), encoded by VCLMA_A2255 or VCLMA_A2256. KEGG R04929.
- diphosphate(3-) + AMP + Sem-tRNA(Met) <=> L-selenomethionine + ATP + tRNA(Met) in the intracellular. Selenomethionine:tRNAMet ligase (AMP-forming) (EC 6.1.1.10), encoded by VCLMA_A0891. KEGG R04773.
- 5 H(+) + L-selenomethionine + tetrahydropteroyltri-L-glutamate(4-) <=> 5 H(+) + selenohomocysteine + 5-methyltetrahydropteroyltri-L-glutamate(4-) in the intracellular. 5-methyltetrahydropteroyltri-L-glutamate:L-selenohomocysteine Se-methyltransferase (EC 2.1.1.13, 2.1.1.14), encoded by VCLMA_A0348 or VCLMA_A1492. KEGG R09365.
- 2 H(+) + NH4(+) + pyruvate + selenohomocysteine <=> 2 H(+) + L-selenocystathionine + H2O in the intracellular. Selenocystathionine L-homocysteine-lyase (deaminating) (EC 4.4.1.8), encoded by VCLMA_A1461. KEGG R04941.
- 2 H2O + 2 NADP(+) + methylselenol <=> 2 H(+) + Methylselenic acid + 2 NADPH in the intracellular. methaneselenol:NADP+ oxidoreductase (EC 1.8.1.9), encoded by VCLMA_A1034. KEGG R09372.

Genes: VCLMA_A1034, VCLMA_A0891, VCLMA_A2255, VCLMA_A2256, VCLMA_A1461, VCLMA_A0348, VCLMA_A1492

Subsystem: Selenocompound metabolism